Porphyrin and chlorophyll metabolism in Lacticaseibacillus rhamnosus
Subsystem of Lactobacillus rhamnosus strain Lr071 (Tjmoutinho/Lactobacillus), a genome-scale metabolic model of Lacticaseibacillus rhamnosus. It holds 14 reactions and 3 genes.
The model file names no subsystems; reactions are grouped by the subsystem or pathway that their identifiers have in BiGG, VMH, KEGG or MetaCyc, so a group may be only a fragment of its pathway.

reaction | equation | compartment | EC | gene rule | PMID
rxn06937_c: L-Glutamate:tRNA(Glu) ligase (AMP-forming) | ATP + L-Glutamate + tRNA-Glu => PPi + AMP + H+ + L-Glutamyl-tRNA-Glu | cytosol | 6.1.1.17, 6.1.1.24 | 47715__SBML_DOT]SBML_DOT__peg_._2219 | -
rxn02303_c: Coproporphyrinogen:oxygen oxidoreductase(decarboxylating) | O2 + 2 H+ + CoproporphyrinogenIII <=> 2 H2O + 2 CO2 + ProtoporphyrinogenIX | cytosol | 1.3.3.3 | 47715__SBML_DOT]SBML_DOT__peg_._830 | -
rxn00224_c: protoheme ferro-lyase (protoporphyrin-forming) | Protoporphyrin + Fe2+ <=> Heme + 2 H+ | cytosol | 4.99.1.1 | 47715__SBML_DOT]SBML_DOT__peg_._670 | -
rxn02304_c: Protoporphyrinogen-IX:oxygen oxidoreductase | 6 H2O + 2 Protoporphyrin => 3 O2 + 2 ProtoporphyrinogenIX | cytosol | 1.3.3.4 | - | -
rxn02897_c: Nicotinate-nucleotide:dimethylbenzimidazole phospho-D-ribosyltransferase | Nicotinate ribonucleotide + Dimethylbenzimidazole => H+ + Niacin + alpha-Ribazole 5'-phosphate | cytosol | 2.4.2.21 | - | -
rxn03150_c: alpha-ribazole 5-phosphate phosphatase | H2O + alpha-Ribazole 5'-phosphate => Phosphate + alpha-Ribazole | cytosol | 3.1.3.73 | - | -
rxn03538_c: Adenosylcobalamin 5'-phosphate synthase | alpha-Ribazole + Adenosylcobinamide-GDP => H+ + GMP + Calomide | cytosol | 2.7.8.26 | - | -
rxn02288_c: Uroporphyrinogen-III carboxy-lyase | 4 CO2 + CoproporphyrinogenIII => 4 H+ + UroporphyrinogenIII | cytosol | 4.1.1.37 | - | -
rxn02287_c: S-Adenosyl-L-methionine:uroporphyrin-III C-methyltransferase | 2 S-Adenosyl-L-methionine + UroporphyrinogenIII => 2 S-Adenosyl-homocysteine + H+ + Precorrin 2 | cytosol | 2.1.1.107 | - | -
rxn02774_c: S-Adenosyl-L-methionine:uroporphyrin-III C-methyltransferase | NAD + Precorrin 2 => NADH + 2 H+ + Sirohydrochlorin | cytosol | 1.3.1.76 | - | -
rxn02056_c: S-Adenosyl-L-methionine:uroporphyrin-III C-methyltransferase | Sirohydrochlorin + Fe2+ => 2 H+ + Siroheme | cytosol | 4.99.1.4 | - | -
rxn05029_c: ATP:cobinamide Cobeta-adenosyltransferase | ATP + H+ + Cobinamide => Triphosphate + Adenosyl cobinamide | cytosol | 2.5.1.17 | - | -
rxn04413_c: rxn04413 | GTP + Adenosyl cobinamide => GDP + H+ + Adenosyl cobinamide phosphate | cytosol | 2.7.1.156 | - | -
rxn03537_c: Adenosyl cobinamide phosphate guanyltransferase | GTP + Adenosyl cobinamide phosphate => PPi + H+ + Adenosylcobinamide-GDP | cytosol | 2.7.7.62 | - | -